# Biosynthesis of secondary metabolites - Flagellatimonas centrodinii (part 2 of 2)
KEGG pathway fce01110
Organism: Flagellatimonas centrodinii (Prokaryotes > Bacteria > other Gammaproteobacteria > Flagellatimonas)
Projected from a reference pathway through KEGG orthologs, so not all of it need apply to this organism.

[Further reactions]
* L-Glutamate + L-Cysteine => gamma-L-Glutamyl-L-cysteine. ATP + L-Glutamate + L-Cysteine <=> ADP + Orthophosphate + gamma-L-Glutamyl-L-cysteine (R00894, EC 6.3.2.2). Catalysed by glutamate---cysteine ligase: gshA (JN531_010380).
* trans,trans-Farnesyl diphosphate <=> di-trans,poly-cis-Undecaprenyl diphosphate. trans,trans-Farnesyl diphosphate + 8 Isopentenyl diphosphate <=> di-trans,poly-cis-Undecaprenyl diphosphate + 8 Diphosphate (R06447, EC 2.5.1.31). Catalysed by undecaprenyl diphosphate synthase: uppS (JN531_013545).
* trans,trans-Farnesyl diphosphate <=> all-trans-Octaprenyl diphosphate. trans,trans-Farnesyl diphosphate + 5 Isopentenyl diphosphate <=> all-trans-Octaprenyl diphosphate + 5 Diphosphate (R09248, EC 2.5.1.90). Catalysed by octaprenyl-diphosphate synthase: JN531_000760.
* Acyl-carrier protein + Malonyl-CoA <=> Malonyl-[acyl-carrier protein]. Malonyl-CoA + Acyl-carrier protein <=> CoA + Malonyl-[acyl-carrier protein] (R01626, EC 2.3.1.39). Catalysed by [acyl-carrier-protein] S-malonyltransferase: fabD (JN531_014245).
* Acetyl-CoA <=> Malonyl-CoA. ATP + Acetyl-CoA + HCO3- <=> ADP + Orthophosphate + Malonyl-CoA (R00742, EC 6.4.1.2). Catalysed by acetyl-CoA carboxylase, biotin carboxylase subunit: accC (JN531_010950); acetyl-CoA carboxylase carboxyl transferase subunit alpha: JN531_013605; acetyl-CoA carboxylase carboxyl transferase subunit beta: accD (JN531_014860); acetyl-CoA carboxylase biotin carboxyl carrier protein: accB (JN531_010955); acetyl-CoA/propionyl-CoA/long-chain acyl-CoA carboxylase, biotin carboxylase, biotin carboxyl carrier protein: JN531_004200.
* Acetaldehyde <=> Acetate. Acetaldehyde + NAD+ + H2O <=> Acetate + NADH + H+ (R00710, EC 1.2.1.3). Catalysed by aldehyde dehydrogenase (NAD+): JN531_004910, JN531_006230, JN531_007645, JN531_008650.
* Acetate <=> Acetyl-CoA. ATP + Acetate + CoA <=> AMP + Diphosphate + Acetyl-CoA (R00235, EC 6.2.1.1). Catalysed by acetyl-CoA synthetase: acs (JN531_002240).
* Propanoyl-CoA + Acetyl-CoA <=> 2-Methylacetoacetyl-CoA. Propanoyl-CoA + Acetyl-CoA <=> CoA + 2-Methylacetoacetyl-CoA (R00927, EC 2.3.1.16). Catalysed by acetyl-CoA acyltransferase: fadA.
* cis-beta-D-Glucosyl-2-hydroxycinnamate <=> cis-2-Hydroxycinnamate. cis-beta-D-Glucosyl-2-hydroxycinnamate + H2O <=> cis-2-Hydroxycinnamate + D-Glucose (R04998, EC 3.2.1.21). Catalysed by beta-glucosidase: JN531_013290.
* Malonyl-CoA <=> Dodecanoyl-[acyl-carrier protein]. Malonyl-CoA + Acetyl-CoA <=> Dodecanoyl-[acyl-carrier protein] (R11671). Catalysed by 3-oxoacyl-[acyl-carrier protein] reductase: JN531_005390, fabG (JN531_014250), JN531_014305; enoyl-[acyl-carrier protein] reductase I: JN531_001280; [acyl-carrier-protein] S-malonyltransferase: fabD.
* L-Aspartate <=> Oxaloacetate. L-Aspartate + 2-Oxoglutarate <=> Oxaloacetate + L-Glutamate (R00355, EC 2.6.1.1). Catalysed by aspartate aminotransferase: JN531_001770.
* Oxaloacetate <=> Phosphoenolpyruvate. ATP + Oxaloacetate <=> ADP + Phosphoenolpyruvate + CO2 (R00341, EC 4.1.1.49). Catalysed by phosphoenolpyruvate carboxykinase (ATP): JN531_000875.
* Pyruvate <=> Phosphoenolpyruvate. ATP + Pyruvate + H2O <=> AMP + Phosphoenolpyruvate + Orthophosphate (R00199, EC 2.7.9.2). Catalysed by pyruvate, water dikinase: ppsA (JN531_011920).
* Pyruvate <=> Phosphoenolpyruvate. ATP + Pyruvate <=> ADP + Phosphoenolpyruvate (R00200, EC 2.7.1.40). Catalysed by pyruvate kinase: pyk (JN531_007430).
* Pyruvate <=> Acetyl-CoA. Pyruvate + CoA + NAD+ <=> Acetyl-CoA + CO2 + NADH + H+ (R00209, EC 1.2.1.104). Catalysed by pyruvate dehydrogenase E1 component: aceE (JN531_008060); dihydrolipoyl dehydrogenase: lpdA; pyruvate dehydrogenase E2 component (dihydrolipoyllysine-residue acetyltransferase): aceF (JN531_008065).
* Sinapyl alcohol <=> Syringyl lignin (R03919, EC 1.11.1.21). Catalysed by catalase-peroxidase: katG (JN531_002250).
* Dopamine <=> 3,4-Dihydroxyphenylacetaldehyde. Dopamine + H2O + Oxygen <=> 3,4-Dihydroxyphenylacetaldehyde + Ammonia + Hydrogen peroxide (R04300, EC 1.4.3.4). Catalysed by monoamine oxidase: JN531_006880.
* L-Tyrosine <=> 3-(4-Hydroxyphenyl)pyruvate. L-Tyrosine + 2-Oxoglutarate <=> 3-(4-Hydroxyphenyl)pyruvate + L-Glutamate (R00734, EC 2.6.1.1, 2.6.1.9). Catalysed by aspartate aminotransferase: JN531_001770; histidinol-phosphate aminotransferase: hisC.
* Coniferyl alcohol <=> Guaiacyl lignin (R02596, EC 1.11.1.21). Catalysed by catalase-peroxidase: katG.
* 4-Coumaryl alcohol <=> p-Hydroxyphenyl lignin (R04007, EC 1.11.1.21). Catalysed by catalase-peroxidase: katG.
* Dimethylallyl diphosphate <=> tRNA containing 6-isopentenyladenosine. Dimethylallyl diphosphate + tRNA adenine <=> Diphosphate + tRNA containing 6-isopentenyladenosine (R01122, EC 2.5.1.75). Catalysed by tRNA dimethylallyltransferase: miaA (JN531_011570).
* Dimethylallyl diphosphate <=> 1-Hydroxy-2-methyl-2-butenyl 4-diphosphate. Dimethylallyl diphosphate + 2 Oxidized ferredoxin + H2O <=> 1-Hydroxy-2-methyl-2-butenyl 4-diphosphate + 2 Reduced ferredoxin + 2 H+ (R08210, EC 1.17.7.4). Catalysed by 4-hydroxy-3-methylbut-2-en-1-yl diphosphate reductase: ispH.
* Menaquinone <=> Menaquinol. Menaquinone + H+ + NADH <=> Menaquinol + NAD+ (R02964, EC 1.6.5.2). Catalysed by NAD(P)H dehydrogenase (quinone): wrbA (JN531_010715).
* Phylloquinol <=> Phylloquinone. Phylloquinone + NADH + H+ <=> Phylloquinol + NAD+ (R03816, EC 1.6.5.2). Catalysed by NAD(P)H dehydrogenase (quinone): wrbA.
* L-Valine <=> 3-Methyl-2-oxobutanoic acid. L-Valine + H2O + NAD+ <=> 3-Methyl-2-oxobutanoic acid + Ammonia + NADH + H+ (R01434, EC 1.4.1.9). Catalysed by leucine dehydrogenase: JN531_009900.
* L-Isoleucine <=> (S)-3-Methyl-2-oxopentanoic acid. L-Isoleucine + NAD+ + H2O <=> (S)-3-Methyl-2-oxopentanoic acid + Ammonia + NADH + H+ (R02196, EC 1.4.1.9). Catalysed by leucine dehydrogenase: JN531_009900.
* 2-Oxoglutarate <=> Succinyl-CoA. 2-Oxoglutarate + CoA + NAD+ <=> Succinyl-CoA + CO2 + NADH + H+ (R08549, EC 1.2.1.105). Catalysed by 2-oxoglutarate dehydrogenase E1 component: JN531_015470; dihydrolipoyl dehydrogenase: lpdA; 2-oxoglutarate dehydrogenase E2 component (dihydrolipoamide succinyltransferase): odhB (JN531_015465).
* L-Glutamate <=> 2-Oxoglutarate. 2 L-Glutamate + NADP+ <=> L-Glutamine + 2-Oxoglutarate + NADPH + H+ (R00114, EC 1.4.1.13). Catalysed by glutamate synthase (NADPH) large chain: gltB (JN531_006055); glutamate synthase (NADPH) small chain: JN531_006050.
* L-Glutamate <=> L-Glutamyl 5-phosphate. ATP + L-Glutamate <=> ADP + L-Glutamyl 5-phosphate (R00239, EC 2.7.2.11). Catalysed by glutamate 5-kinase: proB (JN531_000730).
* L-Glutamate <=> N-Acetyl-L-glutamate. Acetyl-CoA + L-Glutamate <=> CoA + N-Acetyl-L-glutamate (R00259, EC 2.3.1.1). Catalysed by glutamate N-acetyltransferase / amino-acid N-acetyltransferase: argJ (JN531_002125); amino-acid N-acetyltransferase: argA (JN531_010575).
* N-Acetyl-L-glutamate <=> N-Acetyl-L-glutamate 5-phosphate. ATP + N-Acetyl-L-glutamate <=> ADP + N-Acetyl-L-glutamate 5-phosphate (R02649, EC 2.7.2.8). Catalysed by acetylglutamate kinase: argB (JN531_005205).
* Uroporphyrinogen I <=> Coproporphyrinogen I. Uroporphyrinogen I <=> Coproporphyrinogen I + 4 CO2 (R04972, EC 4.1.1.37). Catalysed by uroporphyrinogen decarboxylase: hemE.
* Heme <=> Heme O. Heme + H2O + trans,trans-Farnesyl diphosphate <=> Heme O + Diphosphate (R07411, EC 2.5.1.141). Catalysed by heme o synthase: cyoE (JN531_002390).
* Heme O <=> Heme A. Heme O + H2O + 2 Acceptor <=> Heme A + 2 Reduced acceptor (R07412, EC 1.17.99.9). Catalysed by heme a synthase: JN531_002395.
* 3-Phospho-D-glycerate <=> 3-Phospho-D-glyceroyl phosphate. ATP + 3-Phospho-D-glycerate <=> ADP + 3-Phospho-D-glyceroyl phosphate (R01512, EC 2.7.2.3). Catalysed by phosphoglycerate kinase: JN531_002260.
* 3-Phospho-D-glycerate <=> 3-Phosphonooxypyruvate. 3-Phospho-D-glycerate + NAD+ <=> 3-Phosphonooxypyruvate + NADH + H+ (R01513, EC 1.1.1.95). Catalysed by D-3-phosphoglycerate dehydrogenase / 2-oxoglutarate reductase: JN531_015280.
* L-Serine <=> Pyruvate. L-Serine <=> Pyruvate + Ammonia (R00220, EC 4.3.1.19). Catalysed by threonine dehydratase: ilvA (JN531_010315).
* O-Phospho-L-serine <=> 3-Phosphonooxypyruvate. O-Phospho-L-serine + 2-Oxoglutarate <=> 3-Phosphonooxypyruvate + L-Glutamate (R04173, EC 2.6.1.52). Catalysed by phosphoserine aminotransferase: serC (JN531_015285).
* L-Homocysteine <=> L-Methionine. 5-Methyltetrahydrofolate + L-Homocysteine <=> Tetrahydrofolate + L-Methionine (R00946, EC 2.1.1.13). Catalysed by 5-methyltetrahydrofolate--homocysteine methyltransferase: metH (JN531_007190).
* 2-(2'-Methylthio)ethylmalic acid <=> 3-(2'-Methylthio)ethylmalic acid (R08620, EC 4.2.1.170). Catalysed by 3-isopropylmalate/(R)-2-methylmalate dehydratase large subunit: leuC.
* 2-Oxo-5-methylthiopentanoic acid <=> Homomethionine. 2-Oxo-5-methylthiopentanoic acid + L-Amino acid <=> Homomethionine + 2-Oxo acid (R08622, EC 2.6.1.-). Catalysed by branched-chain amino acid aminotransferase: JN531_004270, JN531_015800.
* 2-Phospho-D-glycerate <=> Phosphoenolpyruvate. 2-Phospho-D-glycerate <=> Phosphoenolpyruvate + H2O (R00658, EC 4.2.1.11). Catalysed by enolase 1/2/3: eno (JN531_013630).
* 2-Phospho-D-glycerate <=> 3-Phospho-D-glycerate (R01518, EC 5.4.2.11). Catalysed by 2,3-bisphosphoglycerate-dependent phosphoglycerate mutase: gpmA (JN531_002540).
* Ammonia <=> L-Glutamine. L-Glutamine + H2O <=> L-Glutamate + Ammonia (R00256, EC 6.3.5.5). Catalysed by carbamoyl-phosphate synthase large subunit: carB; carbamoyl-phosphate synthase small subunit: carA.
* L-Proline <=> (S)-1-Pyrroline-5-carboxylate. L-Proline + NAD+ <=> (S)-1-Pyrroline-5-carboxylate + NADH + H+ (R01248, EC 1.5.1.2). Catalysed by pyrroline-5-carboxylate reductase: proC (JN531_010310).
* L-Proline <=> (S)-1-Pyrroline-5-carboxylate. L-Proline + NADP+ <=> (S)-1-Pyrroline-5-carboxylate + NADPH + H+ (R01251, EC 1.5.1.2). Catalysed by pyrroline-5-carboxylate reductase: proC.
* ATP + Glycerol <=> ADP + sn-Glycerol 3-phosphate (R00847, EC 2.7.1.30). Catalysed by glycerol kinase: glpK (JN531_006370).
* Links D-Glyceraldehyde and D-Glycerate. D-Glyceraldehyde + NAD+ + H2O <=> D-Glycerate + NADH + H+ (R01752, EC 1.2.1.3). Catalysed by aldehyde dehydrogenase (NAD+): JN531_004910, JN531_006230, JN531_007645, JN531_008650.
* Links Triacylglycerol and 1,2-Diacyl-sn-glycerol. Triacylglycerol + H2O <=> 1,2-Diacyl-sn-glycerol + Fatty acid (R02250, EC 3.1.1.3). Catalysed by triacylglycerol lipase: JN531_016280.
* CDP-diacylglycerol <=> Phosphatidylserine. CDP-diacylglycerol + L-Serine <=> CMP + Phosphatidylserine (R01800, EC 2.7.8.8). Catalysed by CDP-diacylglycerol---serine O-phosphatidyltransferase: pssA (JN531_013430).
* Phosphatidylserine <=> Phosphatidylethanolamine. Phosphatidylserine <=> Phosphatidylethanolamine + CO2 (R02055, EC 4.1.1.65). Catalysed by phosphatidylserine decarboxylase: asd (JN531_015220).
* Phosphatidate <=> CDP-diacylglycerol. CTP + Phosphatidate <=> Diphosphate + CDP-diacylglycerol (R01799, EC 2.7.7.41). Catalysed by phosphatidate cytidylyltransferase: JN531_013550.
* Links Triacylglycerol and 1,2-Diacyl-sn-glycerol. Triacylglycerol + CoA <=> 1,2-Diacyl-sn-glycerol + Acyl-CoA (R02251, EC 2.3.1.20). Catalysed by wax synthase / diacylglycerol O-acyltransferase: JN531_004345, JN531_006755, JN531_006765, JN531_008655.
* Phosphatidylcholine <=> (9Z,12Z,15Z)-Octadecatrienoic acid. Phosphatidylcholine + H2O <=> 1-Acyl-sn-glycero-3-phosphocholine + (9Z,12Z,15Z)-Octadecatrienoic acid (R07859, EC 3.1.1.4). Catalysed by phospholipase A1/A2: JN531_002060.
* Phosphatidylcholine <=> (9Z,12Z,15Z)-Octadecatrienoic acid. Phosphatidylcholine + H2O <=> 2-Acyl-sn-glycero-3-phosphocholine + (9Z,12Z,15Z)-Octadecatrienoic acid (R07860, EC 3.1.1.32). Catalysed by phospholipase A1/A2: JN531_002060.
* ADP <=> ATP. ATP + NDP <=> ADP + Nucleoside triphosphate (R00331, EC 2.7.4.6). Catalysed by nucleoside-diphosphate kinase: ndk (JN531_000975).
* L-Glutamate 5-semialdehyde <=> L-Glutamyl 5-phosphate. L-Glutamate 5-semialdehyde + Orthophosphate + NADP+ <=> L-Glutamyl 5-phosphate + NADPH + H+ (R03313, EC 1.2.1.41). Catalysed by glutamate-5-semialdehyde dehydrogenase: JN531_003605.
* N-Acetyl-L-glutamate 5-semialdehyde <=> N-Acetyl-L-glutamate 5-phosphate. N-Acetyl-L-glutamate 5-semialdehyde + Orthophosphate + NADP+ <=> N-Acetyl-L-glutamate 5-phosphate + NADPH + H+ (R03443, EC 1.2.1.38). Catalysed by N-acetyl-gamma-glutamyl-phosphate reductase: argC (JN531_007675).
* S-Adenosylmethioninamine + Putrescine <=> Spermidine. S-Adenosylmethioninamine + Putrescine <=> 5'-Methylthioadenosine + Spermidine (R01920, EC 2.5.1.16). Catalysed by spermidine synthase: speE (JN531_008485).
* sn-Glycerol 3-phosphate <=> Glycerone phosphate. sn-Glycerol 3-phosphate + NAD+ <=> Glycerone phosphate + NADH + H+ (R00842, EC 1.1.1.94). Catalysed by glycerol-3-phosphate dehydrogenase (NAD(P)+): JN531_008745.
* sn-Glycerol 3-phosphate <=> Glycerone phosphate. sn-Glycerol 3-phosphate + NADP+ <=> Glycerone phosphate + NADPH + H+ (R00844, EC 1.1.1.94). Catalysed by glycerol-3-phosphate dehydrogenase (NAD(P)+): JN531_008745.
* sn-Glycerol 3-phosphate <=> Glycerone phosphate. sn-Glycerol 3-phosphate + FAD <=> Glycerone phosphate + FADH2 (R00848, EC 1.1.5.3). Catalysed by glycerol-3-phosphate dehydrogenase: JN531_004905, JN531_012415.
* sn-Glycerol 3-phosphate <=> 1-Acyl-sn-glycerol 3-phosphate. sn-Glycerol 3-phosphate + Acyl-CoA <=> 1-Acyl-sn-glycerol 3-phosphate + CoA (R00851, EC 2.3.1.15). Catalysed by glycerol-3-phosphate O-acyltransferase: plsB (JN531_008890).
* sn-Glycerol 3-phosphate <=> 1-Acyl-sn-glycerol 3-phosphate. Acyl phosphate + sn-Glycerol 3-phosphate <=> 1-Acyl-sn-glycerol 3-phosphate + Orthophosphate (R12241, EC 2.3.1.275). Catalysed by acyl phosphate:glycerol-3-phosphate acyltransferase: plsY (JN531_008945).
* D-Ribulose 5-phosphate <=> D-Xylulose 5-phosphate (R01529, EC 5.1.3.1). Catalysed by ribulose-phosphate 3-epimerase: rpe (JN531_004485).
* 2-Polyprenyl-6-methoxyphenol <=> 2-Polyprenyl-6-methoxy-1,4-benzoquinone. 2-Polyprenyl-6-methoxyphenol + Oxygen <=> 2-Polyprenyl-6-methoxy-1,4-benzoquinone + H2O (R08773, EC 1.14.13.-). Catalysed by 2-octaprenyl-6-methoxyphenol hydroxylase: ubiH.
* 2-Polyprenyl-6-methoxy-1,4-benzoquinone <=> 2-Polyprenyl-3-methyl-6-methoxy-1,4-benzoquinone. 2-Polyprenyl-6-methoxy-1,4-benzoquinone + S-Adenosyl-L-methionine <=> 2-Polyprenyl-3-methyl-6-methoxy-1,4-benzoquinone + S-Adenosyl-L-homocysteine (R08774). Catalysed by demethylmenaquinone methyltransferase / 2-methoxy-6-polyprenyl-1,4-benzoquinol methylase: ubiE.
* 2-Polyprenyl-3-methyl-6-methoxy-1,4-benzoquinone <=> 2-Polyprenyl-3-methyl-5-hydroxy-6-methoxy-1,4-benzoquinone. 2-Polyprenyl-3-methyl-6-methoxy-1,4-benzoquinone + Reduced acceptor + Oxygen <=> 2-Polyprenyl-3-methyl-5-hydroxy-6-methoxy-1,4-benzoquinone + Acceptor + H2O (R08775, EC 1.14.13.-). Catalysed by 3-demethoxyubiquinol 3-hydroxylase: JN531_010695; 3-demethoxyubiquinol 3-hydroxylase: coq7.
* D-Fructose 1,6-bisphosphate <=> Glycerone phosphate + D-Glyceraldehyde 3-phosphate (R01068, EC 4.1.2.13). Catalysed by fructose-bisphosphate aldolase, class I: JN531_013490.
* D-Glyceraldehyde 3-phosphate <=> Glycerone phosphate (R01015, EC 5.3.1.1). Catalysed by triosephosphate isomerase (TIM): tpiA (JN531_012025).
* D-Glyceraldehyde 3-phosphate <=> 3-Phospho-D-glyceroyl phosphate. D-Glyceraldehyde 3-phosphate + Orthophosphate + NAD+ <=> 3-Phospho-D-glyceroyl phosphate + NADH + H+ (R01061, EC 1.2.1.12). Catalysed by glyceraldehyde 3-phosphate dehydrogenase (phosphorylating): gap (JN531_002265).
* D-Glyceraldehyde 3-phosphate + D-Fructose 6-phosphate <=> D-Erythrose 4-phosphate + D-Xylulose 5-phosphate. D-Fructose 6-phosphate + D-Glyceraldehyde 3-phosphate <=> D-Erythrose 4-phosphate + D-Xylulose 5-phosphate (R01067, EC 2.2.1.1). Catalysed by transketolase: tkt (JN531_002270).
* D-Glyceraldehyde 3-phosphate + Sedoheptulose 7-phosphate <=> D-Xylulose 5-phosphate + D-Ribose 5-phosphate. Sedoheptulose 7-phosphate + D-Glyceraldehyde 3-phosphate <=> D-Ribose 5-phosphate + D-Xylulose 5-phosphate (R01641, EC 2.2.1.1). Catalysed by transketolase: tkt.
* D-Ribose 5-phosphate <=> 5-Phospho-alpha-D-ribose 1-diphosphate. ATP + D-Ribose 5-phosphate <=> AMP + 5-Phospho-alpha-D-ribose 1-diphosphate (R01049, EC 2.7.6.1). Catalysed by ribose-phosphate pyrophosphokinase: JN531_011370.
* D-Ribose 5-phosphate <=> D-Ribulose 5-phosphate (R01056, EC 5.3.1.6). Catalysed by ribose 5-phosphate isomerase A: rpiA (JN531_009845).
* D-Fructose 6-phosphate <=> D-Fructose 1,6-bisphosphate. D-Fructose 1,6-bisphosphate + H2O <=> D-Fructose 6-phosphate + Orthophosphate (R00762, EC 3.1.3.11). Catalysed by fructose-1,6-bisphosphatase I: JN531_005255.
* 2-Oxoadipate <=> Glutaryl-CoA. 2-Oxoadipate + CoA + NAD+ <=> Glutaryl-CoA + CO2 + NADH + H+ (R01933, EC 1.2.1.-). Catalysed by dihydrolipoyl dehydrogenase: lpdA; 2-oxoglutarate dehydrogenase E2 component (dihydrolipoamide succinyltransferase): odhB.
* Indole <=> L-Tryptophan. L-Serine + Indole <=> L-Tryptophan + H2O (R00674, EC 4.2.1.20). Catalysed by tryptophan synthase alpha chain: trpA; tryptophan synthase beta chain: trpB.
* S-Adenosyl-L-methionine <=> S-Adenosylmethioninamine. S-Adenosyl-L-methionine + H+ <=> S-Adenosylmethioninamine + CO2 (R00178, EC 4.1.1.50). Catalysed by S-adenosylmethionine decarboxylase: speD (JN531_003620).
* Urea <=> Urea-1-carboxylate. ATP + Urea + HCO3- <=> ADP + Orthophosphate + Urea-1-carboxylate (R00774, EC 6.3.4.6). Catalysed by urea/guanidine carboxylase: uca (JN531_004965), uca (JN531_005950).
* Urea-1-carboxylate <=> CO2. Urea-1-carboxylate + H2O <=> 2 CO2 + 2 Ammonia (R00005, EC 3.5.1.54). Catalysed by allophanate hydrolase: atzF (JN531_004970).
* L-Arginine <=> Agmatine. L-Arginine <=> Agmatine + CO2 (R00566, EC 4.1.1.19). Catalysed by arginine decarboxylase: speA (JN531_008490).
* Propanoyl-CoA <=> (S)-Methylmalonyl-CoA. ATP + Propanoyl-CoA + HCO3- <=> ADP + Orthophosphate + (S)-Methylmalonyl-CoA (R01859, EC 6.4.1.3). Catalysed by acetyl-CoA/propionyl-CoA/long-chain acyl-CoA carboxylase, biotin carboxylase, biotin carboxyl carrier protein: JN531_004200.
* Isocitrate <=> 2-Oxoglutarate. Isocitrate + NAD+ <=> 2-Oxoglutarate + CO2 + NADH + H+ (R00709, EC 1.1.1.41). Catalysed by isocitrate dehydrogenase (NAD+): JN531_004365.
* (S)-Malate <=> Fumarate. (S)-Malate <=> Fumarate + H2O (R01082, EC 4.2.1.2). Catalysed by fumarate hydratase, class I: JN531_014355; fumarate hydratase, class II: JN531_014350.
* D-Glucose 1-phosphate <=> alpha-D-Glucose 6-phosphate (R00959, EC 5.4.2.2). Catalysed by phosphoglucomutase: JN531_011935.
* alpha-D-Glucose 6-phosphate <=> beta-D-Glucose 6-phosphate (R02739, EC 5.3.1.9). Catalysed by glucose-6-phosphate isomerase: pgi (JN531_011525).
* alpha-D-Glucose 6-phosphate <=> beta-D-Fructose 6-phosphate (R02740, EC 5.3.1.9). Catalysed by glucose-6-phosphate isomerase: pgi.
* alpha-D-Glucose 6-phosphate <=> D-Fructose 6-phosphate (R13199, EC 5.3.1.9). Catalysed by glucose-6-phosphate isomerase: pgi.
* D-Glucose 1-phosphate <=> D-Glucose 6-phosphate (R08639, EC 5.4.2.2). Catalysed by phosphoglucomutase: JN531_011935.
* D-Glucose 6-phosphate <=> D-Fructose 6-phosphate (R00771, EC 5.3.1.9). Catalysed by glucose-6-phosphate isomerase: pgi.
* 1D-myo-Inositol 3-phosphate <=> myo-Inositol. 1D-myo-Inositol 3-phosphate + H2O <=> myo-Inositol + Orthophosphate (R01187, EC 3.1.3.25). Catalysed by myo-inositol-1(or 4)-monophosphatase: JN531_010800.
* L-Homoserine <=> O-Succinyl-L-homoserine. Succinyl-CoA + L-Homoserine <=> CoA + O-Succinyl-L-homoserine (R01777, EC 2.3.1.46). Catalysed by homoserine O-acetyltransferase/O-succinyltransferase: JN531_010300.
* Succinate <=> Succinyl-CoA. ATP + Succinate + CoA <=> ADP + Orthophosphate + Succinyl-CoA (R00405, EC 6.2.1.5). Catalysed by succinyl-CoA synthetase alpha subunit: sucD (JN531_009360); succinyl-CoA synthetase beta subunit: sucC (JN531_009355).
* Succinate <=> Fumarate. Quinone + Succinate <=> Hydroquinone + Fumarate (R02164, EC 1.3.5.1). Catalysed by succinate dehydrogenase flavoprotein subunit: sdhA (JN531_015980); succinate dehydrogenase iron-sulfur subunit: JN531_015975; succinate dehydrogenase cytochrome b subunit: sdhC (JN531_015990); succinate dehydrogenase membrane anchor subunit: sdhD (JN531_015985).
* L-Threonine <=> 2-Oxobutanoate. L-Threonine <=> 2-Oxobutanoate + Ammonia (R00996, EC 4.3.1.19). Catalysed by threonine dehydratase: ilvA.
* beta-Citronellol <=> (R)-(+)-Citronellal. beta-Citronellol + NAD+ <=> (R)-(+)-Citronellal + NADH + H+ (R10125, EC 1.1.1.-). Catalysed by citronellol/citronellal dehydrogenase: JN531_013980; citronellol/citronellal dehydrogenase: JN531_011610.
* Fe-coproporphyrin III <=> Coproporphyrin III. Fe-coproporphyrin III + 2 H+ <=> Coproporphyrin III + Fe2+ (R11329, EC 4.99.1.9). Catalysed by protoporphyrin/coproporphyrin ferrochelatase: hemH.
* Aminofructose 6-phosphate <=> Iminoerythrose 4-phosphate. Aminofructose 6-phosphate + D-Ribose 5-phosphate <=> Iminoerythrose 4-phosphate + Sedoheptulose 7-phosphate (R06590, EC 2.2.1.1). Catalysed by transketolase: tkt.
* AMP <=> ADP. ATP + AMP <=> 2 ADP (R00127, EC 2.7.4.3). Catalysed by adenylate kinase: JN531_002635.
* IMP <=> 1-(5'-Phosphoribosyl)-5-formamido-4-imidazolecarboxamide. IMP + H2O <=> 1-(5'-Phosphoribosyl)-5-formamido-4-imidazolecarboxamide (R01127, EC 3.5.4.10). Catalysed by phosphoribosylaminoimidazolecarboxamide formyltransferase / IMP cyclohydrolase: purH (JN531_016065).
* IMP <=> Xanthosine 5'-phosphate. IMP + NAD+ + H2O <=> Xanthosine 5'-phosphate + NADH + H+ (R01130, EC 1.1.1.205). Catalysed by IMP dehydrogenase: guaB (JN531_000170).
* Xanthosine 5'-phosphate <=> Xanthine. Xanthosine 5'-phosphate + Diphosphate <=> Xanthine + 5-Phospho-alpha-D-ribose 1-diphosphate (R02142, EC 2.4.2.8). Catalysed by hypoxanthine phosphoribosyltransferase: JN531_015855.
* Xanthosine 5'-phosphate <=> Xanthosine. Xanthosine 5'-phosphate + H2O <=> Xanthosine + Orthophosphate (R02719, EC 3.1.3.5). Catalysed by 5'-nucleotidase: JN531_013495; 5'/3'-nucleotidase: surE (JN531_013665).
* Xanthosine <=> Xanthine. Xanthosine + Orthophosphate <=> Xanthine + alpha-D-Ribose 1-phosphate (R02297, EC 2.4.2.1). Catalysed by purine/pyrimidine-nucleoside phosphorylase: JN531_015050.
* Sulfate <=> Adenylyl sulfate. ATP + Sulfate <=> Diphosphate + Adenylyl sulfate (R00529, EC 2.7.7.4). Catalysed by sulfate adenylyltransferase: sat (JN531_008180).
* L-Asparagine <=> L-Aspartate. ATP + L-Aspartate + L-Glutamine + H2O <=> AMP + Diphosphate + L-Asparagine + L-Glutamate (R00578, EC 6.3.5.4). Catalysed by asparagine synthase (glutamine-hydrolysing): JN531_010055.
* Ethanol <=> Acetaldehyde. Ethanol + NADP+ <=> Acetaldehyde + NADPH + H+ (R00746, EC 1.1.1.2). Catalysed by alcohol/geraniol dehydrogenase (NADP+): JN531_007980.
* Ethanol <=> Acetaldehyde. Ethanol + NAD+ <=> Acetaldehyde + NADH + H+ (R00754, EC 1.1.1.1). Catalysed by S-(hydroxymethyl)glutathione dehydrogenase / alcohol dehydrogenase: JN531_016115.
* 5-Phosphoribosylamine <=> 5-Phospho-alpha-D-ribose 1-diphosphate. 5-Phosphoribosylamine + Diphosphate + L-Glutamate <=> L-Glutamine + 5-Phospho-alpha-D-ribose 1-diphosphate + H2O (R01072, EC 2.4.2.14). Catalysed by amidophosphoribosyltransferase: purF (JN531_014840).
* L-Leucine <=> 4-Methyl-2-oxopentanoate. L-Leucine + H2O + NAD+ <=> 4-Methyl-2-oxopentanoate + Ammonia + NADH + H+ (R01088, EC 1.4.1.9). Catalysed by leucine dehydrogenase: JN531_009900.
* L-Leucine <=> 4-Methyl-2-oxopentanoate. L-Leucine + 2-Oxoglutarate <=> 4-Methyl-2-oxopentanoate + L-Glutamate (R01090, EC 2.6.1.42). Catalysed by branched-chain amino acid aminotransferase: JN531_004270, JN531_015800.
* Butanoyl-CoA <=> Crotonoyl-CoA. Butanoyl-CoA + FAD <=> FADH2 + Crotonoyl-CoA (R01175, EC 1.3.8.7). Catalysed by acyl-CoA dehydrogenase: JN531_011750, JN531_013205, JN531_014690.
* Apo-[acyl-carrier protein] <=> Acyl-carrier protein. CoA + Apo-[acyl-carrier protein] <=> Adenosine 3',5'-bisphosphate + Acyl-carrier protein (R01625, EC 2.7.8.7). Catalysed by holo-[acyl-carrier protein] synthase: acpS (JN531_015890).
* (S)-3-Hydroxybutanoyl-CoA <=> Acetoacetyl-CoA. (S)-3-Hydroxybutanoyl-CoA + NAD+ <=> Acetoacetyl-CoA + NADH + H+ (R01975, EC 1.1.1.35). Catalysed by 3-hydroxyacyl-CoA dehydrogenase / enoyl-CoA hydratase / 3-hydroxybutyryl-CoA epimerase: JN531_010865; 3-hydroxyacyl-CoA dehydrogenase / enoyl-CoA hydratase / 3-hydroxybutyryl-CoA epimerase / enoyl-CoA isomerase: fadB (JN531_013340).
* Prunasin <=> Mandelonitrile. Prunasin + H2O <=> Mandelonitrile + D-Glucose (R02558, EC 3.2.1.21). Catalysed by beta-glucosidase: JN531_013290.
* Long-chain alcohol <=> Wax ester. Long-chain acyl-CoA + Long-chain alcohol <=> CoA + Wax ester (R13459, EC 2.3.1.75). Catalysed by wax synthase / diacylglycerol O-acyltransferase: JN531_004345, JN531_006755, JN531_006765, JN531_008655.
* Prunasin <=> Amygdalin. Prunasin + D-Glucose <=> Amygdalin + H2O (R02985, EC 3.2.1.21). Catalysed by beta-glucosidase: JN531_013290.
* (S)-3-Hydroxybutanoyl-CoA <=> Crotonoyl-CoA. (S)-3-Hydroxybutanoyl-CoA <=> Crotonoyl-CoA + H2O (R03026, EC 4.2.1.17). Catalysed by 3-hydroxyacyl-CoA dehydrogenase / enoyl-CoA hydratase / 3-hydroxybutyryl-CoA epimerase: JN531_010865; 3-hydroxyacyl-CoA dehydrogenase / enoyl-CoA hydratase / 3-hydroxybutyryl-CoA epimerase / enoyl-CoA isomerase: fadB.
* (S)-2-Methylbutanoyl-CoA <=> 2-Methylbut-2-enoyl-CoA. (S)-2-Methylbutanoyl-CoA + Acceptor <=> 2-Methylbut-2-enoyl-CoA + Reduced acceptor (R03172, EC 1.3.8.7). Catalysed by acyl-CoA dehydrogenase: JN531_011750, JN531_013205, JN531_014690.
* 5-Phosphoribosylamine <=> 5'-Phosphoribosylglycinamide. ATP + 5-Phosphoribosylamine + Glycine <=> ADP + Orthophosphate + 5'-Phosphoribosylglycinamide (R04144, EC 6.3.4.13). Catalysed by phosphoribosylamine---glycine ligase: purD (JN531_008915).
* 5'-Phosphoribosylglycinamide <=> 5'-Phosphoribosyl-N-formylglycinamide. 10-Formyltetrahydrofolate + 5'-Phosphoribosylglycinamide <=> Tetrahydrofolate + 5'-Phosphoribosyl-N-formylglycinamide (R04325, EC 2.1.2.2). Catalysed by phosphoribosylglycinamide formyltransferase 1: purN (JN531_010745).
* 5'-Phosphoribosyl-N-formylglycinamide <=> 2-(Formamido)-N1-(5'-phosphoribosyl)acetamidine. ATP + 5'-Phosphoribosyl-N-formylglycinamide + L-Glutamine + H2O <=> ADP + Orthophosphate + 2-(Formamido)-N1-(5'-phosphoribosyl)acetamidine + L-Glutamate (R04463, EC 6.3.5.3). Catalysed by phosphoribosylformylglycinamidine synthase: purL (JN531_000435).
* 2-(Formamido)-N1-(5'-phosphoribosyl)acetamidine <=> Aminoimidazole ribotide. ATP + 2-(Formamido)-N1-(5'-phosphoribosyl)acetamidine <=> ADP + Orthophosphate + Aminoimidazole ribotide (R04208, EC 6.3.3.1). Catalysed by phosphoribosylformylglycinamidine cyclo-ligase: purM (JN531_010740).
* Aminoimidazole ribotide <=> 5-Carboxyamino-1-(5-phospho-D-ribosyl)imidazole. ATP + Aminoimidazole ribotide + HCO3- <=> ADP + Orthophosphate + 5-Carboxyamino-1-(5-phospho-D-ribosyl)imidazole (R07404, EC 6.3.4.18). Catalysed by 5-(carboxyamino)imidazole ribonucleotide synthase: JN531_006155.
* 5-Carboxyamino-1-(5-phospho-D-ribosyl)imidazole <=> 1-(5-Phospho-D-ribosyl)-5-amino-4-imidazolecarboxylate (R07405, EC 5.4.99.18). Catalysed by 5-(carboxyamino)imidazole ribonucleotide mutase: purE (JN531_006160).
* 1-(5-Phospho-D-ribosyl)-5-amino-4-imidazolecarboxylate <=> 1-(5'-Phosphoribosyl)-5-amino-4-(N-succinocarboxamide)-imidazole. ATP + 1-(5-Phospho-D-ribosyl)-5-amino-4-imidazolecarboxylate + L-Aspartate <=> ADP + Orthophosphate + 1-(5'-Phosphoribosyl)-5-amino-4-(N-succinocarboxamide)-imidazole (R04591, EC 6.3.2.6). Catalysed by phosphoribosylaminoimidazole-succinocarboxamide synthase: JN531_004490.
* 1-(5'-Phosphoribosyl)-5-amino-4-(N-succinocarboxamide)-imidazole <=> 1-(5'-Phosphoribosyl)-5-amino-4-imidazolecarboxamide. 1-(5'-Phosphoribosyl)-5-amino-4-(N-succinocarboxamide)-imidazole <=> Fumarate + 1-(5'-Phosphoribosyl)-5-amino-4-imidazolecarboxamide (R04559, EC 4.3.2.2). Catalysed by adenylosuccinate lyase: purB (JN531_014345).
* 1-(5'-Phosphoribosyl)-5-amino-4-imidazolecarboxamide <=> 1-(5'-Phosphoribosyl)-5-formamido-4-imidazolecarboxamide. 10-Formyltetrahydrofolate + 1-(5'-Phosphoribosyl)-5-amino-4-imidazolecarboxamide <=> Tetrahydrofolate + 1-(5'-Phosphoribosyl)-5-formamido-4-imidazolecarboxamide (R04560, EC 2.1.2.3). Catalysed by phosphoribosylaminoimidazolecarboxamide formyltransferase / IMP cyclohydrolase: purH.
* 5'-Phosphoribosylglycinamide <=> 5'-Phosphoribosyl-N-formylglycinamide. Formate + ATP + 5'-Phosphoribosylglycinamide <=> ADP + Orthophosphate + 5'-Phosphoribosyl-N-formylglycinamide (R06974, EC 6.3.1.21). Catalysed by phosphoribosylglycinamide formyltransferase 2: purT (JN531_007435).
* (2S,3S)-3-Hydroxy-2-methylbutanoyl-CoA <=> 2-Methylacetoacetyl-CoA. (2S,3S)-3-Hydroxy-2-methylbutanoyl-CoA + NAD+ <=> 2-Methylacetoacetyl-CoA + NADH + H+ (R04203, EC 1.1.1.35). Catalysed by 3-hydroxyacyl-CoA dehydrogenase / enoyl-CoA hydratase / 3-hydroxybutyryl-CoA epimerase: JN531_010865; 3-hydroxyacyl-CoA dehydrogenase / enoyl-CoA hydratase / 3-hydroxybutyryl-CoA epimerase / enoyl-CoA isomerase: fadB.
* (2S,3S)-3-Hydroxy-2-methylbutanoyl-CoA <=> 2-Methylbut-2-enoyl-CoA. (2S,3S)-3-Hydroxy-2-methylbutanoyl-CoA <=> 2-Methylbut-2-enoyl-CoA + H2O (R04204, EC 4.2.1.17). Catalysed by 3-hydroxyacyl-CoA dehydrogenase / enoyl-CoA hydratase / 3-hydroxybutyryl-CoA epimerase: JN531_010865; 3-hydroxyacyl-CoA dehydrogenase / enoyl-CoA hydratase / 3-hydroxybutyryl-CoA epimerase / enoyl-CoA isomerase: fadB.
* 2-Octaprenyl-6-methoxy-1,4-benzoquinone <=> 2-Octaprenyl-3-methyl-6-methoxy-1,4-benzoquinone. 2-Octaprenyl-6-methoxy-1,4-benzoquinone + S-Adenosyl-L-methionine <=> 2-Octaprenyl-3-methyl-6-methoxy-1,4-benzoquinone + S-Adenosyl-L-homocysteine (R04990). Catalysed by demethylmenaquinone methyltransferase / 2-methoxy-6-polyprenyl-1,4-benzoquinol methylase: ubiE.
* 2-Octaprenyl-3-methyl-5-hydroxy-6-methoxy-1,4-benzoquinone <=> Ubiquinone-8. 2-Octaprenyl-3-methyl-5-hydroxy-6-methoxy-1,4-benzoquinone + S-Adenosyl-L-methionine <=> Ubiquinone-8 + S-Adenosyl-L-homocysteine (R05614, EC 2.1.1.64). Catalysed by 2-polyprenyl-6-hydroxyphenyl methylase / 3-demethylubiquinone-9 3-methyltransferase: ubiG.
* Very-long-chain acyl-CoA <=> Very-long-chain alpha-carboxyacyl-CoA. ATP + Very-long-chain acyl-CoA + HCO3- <=> ADP + Orthophosphate + Very-long-chain alpha-carboxyacyl-CoA (R13256, EC 6.4.1.-). Catalysed by acetyl-CoA/propionyl-CoA/long-chain acyl-CoA carboxylase, biotin carboxylase, biotin carboxyl carrier protein: JN531_004200.
* UDP-glucose <=> D-Glucose 1-phosphate. UTP + D-Glucose 1-phosphate <=> Diphosphate + UDP-glucose (R00289, EC 2.7.7.9). Catalysed by UTP--glucose-1-phosphate uridylyltransferase: galU (JN531_015475).
* D-Fructose <=> D-Fructose 6-phosphate. ATP + D-Fructose <=> ADP + D-Fructose 6-phosphate (R00760, EC 2.7.1.4). Catalysed by fructokinase: JN531_002660.
* Enzyme N6-(dihydrolipoyl)lysine + NAD+ <=> Enzyme N6-(lipoyl)lysine + NADH + H+ (R07618, EC 1.8.1.4). Catalysed by dihydrolipoyl dehydrogenase: lpdA.

[Other genes on the map]
* plsX (JN531_001665): phosphate acyltransferase PlsX [K03621; EC 2.3.1.274]
* JN531_001895: carbon-nitrogen hydrolase [K12251; EC 3.5.1.53]

[Modules complete in this genome]
* Valine/isoleucine biosynthesis, pyruvate => valine / 2-oxobutanoate => isoleucine (M00019)
* Shikimate pathway, phosphoenolpyruvate + erythrose-4P => chorismate (M00022)
* Tryptophan biosynthesis, chorismate => tryptophan (M00023)
* Histidine biosynthesis, PRPP => histidine (M00026)
* Glyoxylate cycle (M00012)
* Pantothenate biosynthesis, valine/L-aspartate => pantothenate (M00119)
* Threonine biosynthesis, aspartate => homoserine => threonine (M00018)
* Heme biosynthesis, plants and bacteria, glutamate => heme (M00121)
* Leucine biosynthesis, 2-oxoisovalerate => 2-oxoisocaproate (M00432)
* Siroheme biosynthesis, glutamyl-tRNA => siroheme (M00846)
* dTDP-L-Rha biosynthesis, Glc-1P => dTDP-L-Rha (M00793)
